Methane metabolism in Escherichia coli EC1846
Subsystem of AGORA2 Escherichia coli EC1846, a genome-scale metabolic model of Escherichia coli EC1846, version 2.01. It holds 5 reactions and 6 genes.

- D-arabino-6-Phospho-hex-3-ulose <-> D-Fructose 6-phosphate in the cytosol. 6-phospho-3-hexuloisomerase (EC 5.3.1.27), encoded by ECEC1846_RS04420 or WP_001149589.1.
- alpha,beta-Dihydroxyethyl-ThDP + formaldehyde <-> glycerone + H+ + Thiamine diphosphate in the cytosol. alpha,beta-Dihydroxyethyl-TPP:formaldehyde glycolaldehydetransferase, encoded by WP_000006821.1.
- formaldehyde + D-xylulose 5-phosphate(2-) <-> glycerone + Glyceraldehyde 3-phosphate in the cytosol. D-Xylulose-5-phosphate:formaldehyde glycolaldehydetransferase, encoded by WP_000006821.1.
- hydroxymethylglutathione + NAD+ <-> S-formylglutathionate(1-) + H+ + NADH in the cytosol. formaldehyde dehydrogenase (EC 1.1.1, 1.1.1.284), encoded by WP_000842102.1 or ECEC1846_RS23300.
- S-(hydroxymethyl)glutathione(1-) + NADP+ <-> S-formylglutathionate(1-) + H+ + NADPH in the cytosol. S-(hydroxymethyl)glutathione:NADP+ oxidoreductase (EC 1.1.1.284), encoded by WP_000646142.1 or (WP_000842102.1 or ECEC1846_RS23300).

Genes: ECEC1846_RS04420, WP_001149589.1, WP_000006821.1, WP_000842102.1, ECEC1846_RS23300, WP_000646142.1